# Cardiolipin Biosynthesis CL(18:0/20:5(5Z,8Z,11Z,14Z,17Z)/20:4(5Z,8Z,11Z,14Z)/18:0) (SMP0251517)

Organism: Homo sapiens
Category: Metabolite Pathway / Metabolic

## Reactions among these elements
1. Dihydroxyacetone phosphate + NADH => Glycerol 3-phosphate + NAD; enzyme: Glycerol-3-phosphate dehydrogenase [NAD(+)], cytoplasmic (GPD1)
2. CDP-DG(18:0/20:5(5Z,8Z,11Z,14Z,17Z)) + Glycerol 3-phosphate => PGP(18:0/20:5(5Z,8Z,11Z,14Z,17Z)) + Cytidine monophosphate; enzyme: CDP-diacylglycerol--glycerol-3-phosphate 3-phosphatidyltransferase, mitochondrial
3. LysoPA(18:0/0:0) + Eicosapentaenoyl-CoA => Coenzyme A + PA(18:0/20:5(5Z,8Z,11Z,14Z,17Z)); enzyme: 1-Acyl-sn-glycerol-3-phosphate acyltransferase epsilon

## Proteins
Glycerol-3-phosphate dehydrogenase [NAD(+)], cytoplasmic (GPD1, P21695); 1-Acyl-sn-glycerol-3-phosphate acyltransferase epsilon (AGPAT5, Q9NUQ2); Phosphatidate cytidylyltransferase 2 (CDS2, O95674); CDP-diacylglycerol--glycerol-3-phosphate 3-phosphatidyltransferase, mitochondrial (PGS1, Q32NB8); Phosphatidylglycerophosphatase and protein-tyrosine phosphatase 1 (PTPMT1, Q8WUK0); Cardiolipin synthase (CRLS1, Q9UJA2); Glycerol-3-phosphate acyltransferase

## Genes in the diagram
GPAM

## Metabolites
CDP-DG(18:0/20:5(5Z,8Z,11Z,14Z,17Z)); CDP-DG(20:4(5Z,8Z,11Z,14Z)/18:0); Coenzyme A; Cytidine monophosphate; Cytidine triphosphate; Dihydroxyacetone phosphate; Eicosapentaenoyl-CoA; Glycerol 3-phosphate; Heptadecanoyl-CoA; Hydrogen Ion; LysoPA(18:0/0:0); NAD; NADH; PA(18:0/20:5(5Z,8Z,11Z,14Z,17Z)); PG(16:0/16:0); PGP(18:0/20:5(5Z,8Z,11Z,14Z,17Z)); Phosphate; Pyrophosphate; Water

## Description
Cardiolipin (CL) is an important component of the inner mitochondrial membrane where it constitutes about 20% of the total lipid composition. It is essential for the optimal function of numerous enzymes that are involved in mitochondrial energy metabolism (Wikipedia). Cardiolipin biosynthesis occurs mainly in the mitochondria, but there also exists an alternative synthesis route for CDP-diacylglycerol that takes place in the endoplasmic reticulum. This second route may supplement this pathway. All membrane-localized enzymes are coloured dark green in the image. First, dihydroxyacetone phosphate (or glycerone phosphate) from glycolysis is used by the cytosolic enzyme glycerol-3-phosphate dehydrogenase [NAD(+)] to synthesize sn-glycerol 3-phosphate. Second, the mitochondrial outer membrane enzyme glycerol-3-phosphate acyltransferase esterifies an acyl-group to the sn-1 position of sn-glycerol 3-phosphate to form 1-acyl-sn-glycerol 3-phosphate (lysophosphatidic acid or LPA). Third, the enzyme 1-acyl-sn-glycerol-3-phosphate acyltransferase converts LPA into phosphatidic acid (PA or 1,2-diacyl-sn-glycerol 3-phosphate) by esterifying an acyl-group to the sn-2 position of the glycerol backbone. PA is then transferred to the inner mitochondrial membrane to continue cardiolipin synthesis. Fourth, magnesium-dependent phosphatidate cytidylyltransferase catalyzes the conversion of PA into CDP-diacylglycerol. Fifth, CDP-diacylglycerol--glycerol-3-phosphate 3-phosphatidyltransferase synthesizes phosphatidylglycerophosphate (PGP). Sixth, phosphatidylglycerophosphatase and protein-tyrosine phosphatase dephosphorylates PGP to form phosphatidylglycerol (PG). Last, cardiolipin synthase catalyzes the synthesis of cardiolipin by transferring a phosphatidyl group from a second CDP-diacylglycerol to PG. It requires a divalent metal cation cofactor.

## References
PMID 16678169, PMID 21173190, PMID 22409430, PMID 16460752, PMID 24549054, PMID 7772607, PMID 14702039, PMID 17974005